One subsystem of Liners_draftGEM_v4 (V-Varga/Vaginomics__GEMs_MCMM), a genome-scale metabolic model of an organism or community that the file does not name: 5 reactions and 10 genes.

- H2O + Thiamin_diphosphate <=> Orthophosphate + Thiamin_monophosphate in the system. Thiamin diphosphate phosphohydrolase (EC 3.6.1.-, 3.6.1.15), encoded by GYK47_01190 or Liners_WP_006729170.1. Included by getKEGGModelForOrganism (without HMMs)
- H2O + Thiamin_monophosphate <=> Orthophosphate + Thiamine in the system. thiamin monophosphate phosphohydrolase (EC 3.1.3.1, 3.1.3.100, 3.1.3.2), encoded by GYK47_01190 or Liners_WP_006729170.1. Included by getKEGGModelForOrganism (without HMMs)
- ADP + Thiamin_diphosphate <=> AMP + Thiamin_triphosphate in the system. ADP thiamin diphosphate phosphotransferase (EC 2.7.4.3), encoded by GYK47_06105 or Liners_WP_006731439.1. Included by getKEGGModelForOrganism (without HMMs)
- L_Cysteine + Enzyme cysteine <=> L_Alanine + Enzyme S sulfanylcysteine in the system. L cysteine enzyme cysteine sulfurtransferase (EC 2.8.1.7), encoded by GYK47_01040 or GYK47_02890 or Liners_WP_006729199.1 or Liners_WP_006734196.1. Included by getKEGGModelForOrganism (without HMMs)
- Reduced_acceptor + Enzyme S sulfanylcysteine + Adenylyl sulfur carrier protein <=> AMP + Acceptor + Enzyme cysteine + Thiocarboxy sulfur carrier protein in the system. enzyme S sulfanyl L cysteine adenylyl sulfur carrier protein sulfurtransferase (EC 2.8.1.11, 2.8.1.4), encoded by GYK47_01045 or Liners_WP_006730158.1. Included by getKEGGModelForOrganism (without HMMs)

Subsystem: Thiamine metabolism